Pathway: beta-Lactam resistance - Tropheryma whipplei TW08/27
KEGG pathway tws01501
Organism: Tropheryma whipplei TW08/27 (Prokaryotes > Bacteria > Actinomycetota > Tropheryma)
Derived from the reference map by orthology, which does not show that the pathway is active here.
Class: Human Diseases > Drug resistance: antimicrobial

## Interactions and regulation (reference wiring, genes placed by orthology)
  beta-Lactam antibiotics inhibits pbp.
  beta-Lactam antibiotics indirectly activates TW145 [oppA].

## Genes
  TW145: putative ABC transporter substrate-binding protein [K15580]
  pbp (TW548): penicillin-binding protein [K03587; EC 3.4.16.4]
